# Metabolic pathways - Leucobacter viscericola (part 2 of 6)
KEGG pathway lvi01100
Organism: Leucobacter viscericola (Prokaryotes > Bacteria > Actinomycetota > Leucobacter)
Genes are placed on KEGG's reference pathway by orthology. The organism may not use every step.

dTDP-L-Rha biosynthesis, Glc-1P => dTDP-L-Rha (module M00793, complete in this genome)
(2) dTDP-glucose <=> dTDP-4-oxo-6-deoxy-D-glucose. dTDP-glucose <=> dTDP-4-oxo-6-deoxy-D-glucose + H2O (R06513, EC 4.2.1.46). Catalysed by dTDP-glucose 4,6-dehydratase: rfbB (G7068_07175).
(3) dTDP-4-oxo-6-deoxy-D-glucose <=> dTDP-4-dehydro-beta-L-rhamnose (R06514, EC 5.1.3.13). Catalysed by dTDP-4-dehydrorhamnose 3,5-epimerase/reductase: G7068_07180.
(4) dTDP-4-dehydro-beta-L-rhamnose <=> dTDP-L-rhamnose. dTDP-L-rhamnose + NADP+ <=> dTDP-4-dehydro-beta-L-rhamnose + NADPH + H+ (R02777, EC 1.1.1.133). Catalysed by dTDP-4-dehydrorhamnose 3,5-epimerase/reductase: G7068_07180.

Lipoic acid biosynthesis, plants and bacteria, octanoyl-ACP => dihydrolipoyl-E2/H (module M00881, complete in this genome)
(1) Octanoyl-[acp] <=> [Lipoyl-carrier protein E2]-N6-octanoyl-L-lysine. Octanoyl-[acp] + Lipoyl-carrier protein E2 <=> [Lipoyl-carrier protein E2]-N6-octanoyl-L-lysine + Acyl-carrier protein (R12427, EC 2.3.1.181). Catalysed by lipoyl(octanoyl) transferase: lipB (G7068_03720).
(2) [Lipoyl-carrier protein E2]-N6-octanoyl-L-lysine <=> Enzyme N6-(dihydrolipoyl)lysine. [Lipoyl-carrier protein E2]-N6-octanoyl-L-lysine + [Fe-S] cluster scaffold protein carrying a [4Fe-4S]2+ cluster + 2 S-Adenosyl-L-methionine + 2 Reduced [2Fe-2S] ferredoxin + 8 H+ <=> Enzyme N6-(dihydrolipoyl)lysine + [Fe-S] cluster scaffold protein + 2 Hydrogen sulfide + 4 Fe2+ + 2 L-Methionine + 2 5'-Deoxyadenosine + 2 Oxidized [2Fe-2S] ferredoxin (R12423, EC 2.8.1.8). Catalysed by lipoyl synthase: lipA (G7068_03725).
(3) From the substrate of step 1: Octanoyl-[acp] <=> [Glycine cleavage system H]-N6-octanoyl-L-lysine. Octanoyl-[acp] + Glycine cleavage system H <=> [Glycine cleavage system H]-N6-octanoyl-L-lysine + Acyl-carrier protein (R12428, EC 2.3.1.181). Catalysed by lipoyl(octanoyl) transferase: lipB.
(4) [Glycine cleavage system H]-N6-octanoyl-L-lysine <=> Dihydrolipoylprotein. [Glycine cleavage system H]-N6-octanoyl-L-lysine + [Fe-S] cluster scaffold protein carrying a [4Fe-4S]2+ cluster + 2 S-Adenosyl-L-methionine + 2 Reduced [2Fe-2S] ferredoxin + 8 H+ <=> Dihydrolipoylprotein + [Fe-S] cluster scaffold protein + 2 Hydrogen sulfide + 4 Fe2+ + 2 L-Methionine + 2 5'-Deoxyadenosine + 2 Oxidized [2Fe-2S] ferredoxin (R12424, EC 2.8.1.8). Catalysed by lipoyl synthase: lipA.

Serine biosynthesis, glycerate-3P => serine (module M00020, complete in this genome)
(1) 3-Phospho-D-glycerate <=> 3-Phosphonooxypyruvate. 3-Phospho-D-glycerate + NAD+ <=> 3-Phosphonooxypyruvate + NADH + H+ (R01513, EC 1.1.1.95). Catalysed by D-3-phosphoglycerate dehydrogenase / 2-oxoglutarate reductase: G7068_03890, G7068_09890.
(2) 3-Phosphonooxypyruvate <=> O-Phospho-L-serine. O-Phospho-L-serine + 2-Oxoglutarate <=> 3-Phosphonooxypyruvate + L-Glutamate (R04173, EC 2.6.1.52). Catalysed by phosphoserine aminotransferase: G7068_06950.
(3) O-Phospho-L-serine <=> L-Serine. O-Phospho-L-serine + H2O <=> L-Serine + Orthophosphate (R00582, EC 3.1.3.3). Catalysed by phosphoserine phosphatase: serB (G7068_00695).

Proline biosynthesis, glutamate => proline (module M00015, complete in this genome)
(1) L-Glutamate <=> L-Glutamyl 5-phosphate. ATP + L-Glutamate <=> ADP + L-Glutamyl 5-phosphate (R00239, EC 2.7.2.11). Catalysed by glutamate 5-kinase: proB (G7068_15795).
(2) L-Glutamyl 5-phosphate <=> L-Glutamate 5-semialdehyde. L-Glutamate 5-semialdehyde + Orthophosphate + NADP+ <=> L-Glutamyl 5-phosphate + NADPH + H+ (R03313, EC 1.2.1.41). Catalysed by glutamate-5-semialdehyde dehydrogenase: G7068_15800.
(3) L-Glutamate 5-semialdehyde <=> (S)-1-Pyrroline-5-carboxylate. L-Glutamate 5-semialdehyde <=> (S)-1-Pyrroline-5-carboxylate + H2O (R03314). Non-enzymatic.
(4) (S)-1-Pyrroline-5-carboxylate <=> L-Proline. L-Proline + NADP+ <=> (S)-1-Pyrroline-5-carboxylate + NADPH + H+ (R01251, EC 1.5.1.2). Catalysed by pyrroline-5-carboxylate reductase: G7068_11185.

UDP-Glc biosynthesis, Glc => UDP-Glc (module M00549, complete in this genome)
(1) alpha-D-Glucose <=> alpha-D-Glucose 6-phosphate. Reaction R01786 (G7068_12405), as in step 1 of module M00001.
(2) alpha-D-Glucose 6-phosphate <=> D-Glucose 1-phosphate. D-Glucose 1-phosphate <=> alpha-D-Glucose 6-phosphate (R00959, EC 5.4.2.2). Catalysed by phosphoglucomutase: G7068_11545.
(3) D-Glucose 1-phosphate <=> UDP-glucose. UTP + D-Glucose 1-phosphate <=> Diphosphate + UDP-glucose (R00289, EC 2.7.7.9). Catalysed by UTP--glucose-1-phosphate uridylyltransferase: G7068_06780.

Arginine biosynthesis, ornithine => arginine (module M00844, complete in this genome)
(1) Carbamoyl phosphate + L-Ornithine <=> L-Citrulline. Carbamoyl phosphate + L-Ornithine <=> Orthophosphate + L-Citrulline (R01398, EC 2.1.3.3). Catalysed by ornithine carbamoyltransferase: argF (G7068_13230).
(2) L-Citrulline + L-Aspartate <=> N-(L-Arginino)succinate. ATP + L-Citrulline + L-Aspartate <=> AMP + Diphosphate + N-(L-Arginino)succinate (R01954, EC 6.3.4.5). Catalysed by argininosuccinate synthase: argG (G7068_03115).
(3) N-(L-Arginino)succinate <=> L-Arginine + Fumarate. N-(L-Arginino)succinate <=> Fumarate + L-Arginine (R01086, EC 4.3.2.1). Catalysed by argininosuccinate lyase: argH (G7068_13235).

GDP-Man biosynthesis, Fru-6P => GDP-Man (module M01000, complete in this genome)
(1) D-Fructose 6-phosphate <=> D-Mannose 6-phosphate. D-Mannose 6-phosphate <=> D-Fructose 6-phosphate (R00772, EC 5.3.1.8). Catalysed by mannose-6-phosphate isomerase: manA (G7068_07115).
(2) D-Mannose 6-phosphate <=> D-Mannose 1-phosphate (R01818, EC 5.4.2.8). Catalysed by phosphomannomutase: G7068_07740.
(3) D-Mannose 1-phosphate <=> GDP-mannose. GTP + D-Mannose 1-phosphate <=> Diphosphate + GDP-mannose (R00885, EC 2.7.7.13). Catalysed by mannose-1-phosphate guanylyltransferase: G7068_07830.

GABA biosynthesis, eukaryotes, putrescine => GABA (module M00135, complete in this genome)
(1) Putrescine <=> N-Acetylputrescine. Reaction R01156. No gene is listed for this step.
(2) N-Acetylputrescine <=> N4-Acetylaminobutanal. N-Acetylputrescine + H2O + Oxygen <=> N4-Acetylaminobutanal + Ammonia + Hydrogen peroxide (R04025, EC 1.4.3.4). Catalysed by monoamine oxidase: G7068_07730.
(3) N4-Acetylaminobutanal <=> 4-Acetamidobutanoate. N4-Acetylaminobutanal + NAD+ + H2O <=> 4-Acetamidobutanoate + NADH + H+ (R05050, EC 1.2.1.3). Catalysed by aldehyde dehydrogenase (NAD+): G7068_13040.
(4) 4-Acetamidobutanoate <=> 4-Aminobutanoate. Reaction R01987. No gene is listed for this step.

Phosphate acetyltransferase-acetate kinase pathway, acetyl-CoA => acetate (module M00579, complete in this genome)
(1) Acetyl-CoA <=> Acetyl phosphate. Acetyl-CoA + Orthophosphate <=> CoA + Acetyl phosphate (R00230, EC 2.3.1.8). Catalysed by phosphate acetyltransferase: pta (G7068_12605).
(2) Acetyl phosphate <=> Acetate. ATP + Acetate <=> ADP + Acetyl phosphate (R00315, EC 2.7.2.1). Catalysed by acetate kinase: G7068_12610.

Proline degradation, proline => glutamate (module M00970, complete in this genome)
(1) L-Proline <=> (S)-1-Pyrroline-5-carboxylate. L-Proline + Quinone <=> (S)-1-Pyrroline-5-carboxylate + Hydroquinone (R01253, EC 1.5.5.2). Catalysed by RHH-type transcriptional regulator, proline utilization regulon repressor / proline dehydrogenase / delta 1-pyrroline-5-carboxylate dehydrogenase: G7068_08365, G7068_14610.
(2) (S)-1-Pyrroline-5-carboxylate <=> L-Glutamate 5-semialdehyde. L-Glutamate 5-semialdehyde <=> (S)-1-Pyrroline-5-carboxylate + H2O (R03314). Non-enzymatic.
(3) L-Glutamate 5-semialdehyde <=> L-Glutamate. L-Glutamate 5-semialdehyde + NADP+ + H2O <=> L-Glutamate + NADPH + H+ (R13148, EC 1.2.1.88). Catalysed by RHH-type transcriptional regulator, proline utilization regulon repressor / proline dehydrogenase / delta 1-pyrroline-5-carboxylate dehydrogenase: G7068_08365, G7068_14610.

UDP-Galf biosynthesis, UDP-Glc => UDP-Galf (module M01004, complete in this genome)
(1) UDP-glucose <=> UDP-alpha-D-galactose (R00291, EC 5.1.3.2). Catalysed by UDP-glucose 4-epimerase: G7068_01210, galE (G7068_07360).
(2) UDP-alpha-D-galactose <=> UDP-alpha-D-galactofuranose (R00505, EC 5.4.99.9). Catalysed by UDP-galactopyranose mutase: glf (G7068_07145).

beta-Oxidation (module M00087, partly present)
(1) Palmitoyl-CoA <=> trans-Hexadec-2-enoyl-CoA. Palmitoyl-CoA + FAD <=> trans-Hexadec-2-enoyl-CoA + FADH2 (R01279, EC 1.3.3.6, 1.3.8.7). Catalysed by acyl-CoA oxidase: G7068_06480; acyl-CoA dehydrogenase: G7068_06925.
(2) trans-Hexadec-2-enoyl-CoA <=> (S)-3-Hydroxyhexadecanoyl-CoA. (S)-3-Hydroxyhexadecanoyl-CoA <=> trans-Hexadec-2-enoyl-CoA + H2O (R04738, EC 4.2.1.17). Catalysed by enoyl-CoA hydratase: G7068_03530.
(3) (S)-3-Hydroxyhexadecanoyl-CoA <=> 3-Oxopalmitoyl-CoA. Reaction R04737. No gene is listed for this step.
(4) 3-Oxopalmitoyl-CoA <=> Tetradecanoyl-CoA + Acetyl-CoA. Tetradecanoyl-CoA + Acetyl-CoA <=> CoA + 3-Oxopalmitoyl-CoA (R03991, EC 2.3.1.16). Catalysed by acetyl-CoA acyltransferase: G7068_01255.
(5) Tetradecanoyl-CoA <=> trans-Tetradec-2-enoyl-CoA. Tetradecanoyl-CoA + FAD <=> trans-Tetradec-2-enoyl-CoA + FADH2 (R03990, EC 1.3.3.6, 1.3.8.7). Catalysed by acyl-CoA oxidase: G7068_06480; acyl-CoA dehydrogenase: G7068_06925.
(6) trans-Tetradec-2-enoyl-CoA <=> (S)-3-Hydroxytetradecanoyl-CoA. (S)-3-Hydroxytetradecanoyl-CoA <=> trans-Tetradec-2-enoyl-CoA + H2O (R04740, EC 4.2.1.17). Catalysed by enoyl-CoA hydratase: G7068_03530.
(7) (S)-3-Hydroxytetradecanoyl-CoA <=> 3-Oxotetradecanoyl-CoA. Reaction R04739. No gene is listed for this step.
(8) 3-Oxotetradecanoyl-CoA <=> Lauroyl-CoA + Acetyl-CoA. Lauroyl-CoA + Acetyl-CoA <=> CoA + 3-Oxotetradecanoyl-CoA (R03858, EC 2.3.1.16). Catalysed by acetyl-CoA acyltransferase: G7068_01255.
(9) Lauroyl-CoA <=> 2-trans-Dodecenoyl-CoA. Lauroyl-CoA + FAD <=> 2-trans-Dodecenoyl-CoA + FADH2 (R03857, EC 1.3.3.6, 1.3.8.7). Catalysed by acyl-CoA oxidase: G7068_06480; acyl-CoA dehydrogenase: G7068_06925.
(10) 2-trans-Dodecenoyl-CoA <=> (S)-3-Hydroxydodecanoyl-CoA. (S)-3-Hydroxydodecanoyl-CoA <=> 2-trans-Dodecenoyl-CoA + H2O (R04170, EC 4.2.1.17). Catalysed by enoyl-CoA hydratase: G7068_03530.
(11) (S)-3-Hydroxydodecanoyl-CoA <=> 3-Oxododecanoyl-CoA. Reaction R04741. No gene is listed for this step.
(12) 3-Oxododecanoyl-CoA <=> Decanoyl-CoA + Acetyl-CoA. Decanoyl-CoA + Acetyl-CoA <=> CoA + 3-Oxododecanoyl-CoA (R04742, EC 2.3.1.16). Catalysed by acetyl-CoA acyltransferase: G7068_01255.
(13) Decanoyl-CoA <=> trans-Dec-2-enoyl-CoA. Decanoyl-CoA + FAD <=> trans-Dec-2-enoyl-CoA + FADH2 (R04754, EC 1.3.3.6, 1.3.8.7). Catalysed by acyl-CoA oxidase: G7068_06480; acyl-CoA dehydrogenase: G7068_06925.
(14) trans-Dec-2-enoyl-CoA <=> (S)-Hydroxydecanoyl-CoA. (S)-Hydroxydecanoyl-CoA <=> trans-Dec-2-enoyl-CoA + H2O (R04744, EC 4.2.1.17). Catalysed by enoyl-CoA hydratase: G7068_03530.
(15) (S)-Hydroxydecanoyl-CoA <=> 3-Oxodecanoyl-CoA. Reaction R04743. No gene is listed for this step.
(16) 3-Oxodecanoyl-CoA <=> Octanoyl-CoA + Acetyl-CoA. Octanoyl-CoA + Acetyl-CoA <=> CoA + 3-Oxodecanoyl-CoA (R03778, EC 2.3.1.16). Catalysed by acetyl-CoA acyltransferase: G7068_01255.
(17) Octanoyl-CoA <=> trans-Oct-2-enoyl-CoA. Octanoyl-CoA + FAD <=> trans-Oct-2-enoyl-CoA + FADH2 (R03777, EC 1.3.3.6, 1.3.8.7). Catalysed by acyl-CoA oxidase: G7068_06480; acyl-CoA dehydrogenase: G7068_06925.
(18) trans-Oct-2-enoyl-CoA <=> (S)-3-Hydroxyoctanoyl-CoA. (S)-3-Hydroxyoctanoyl-CoA <=> trans-Oct-2-enoyl-CoA + H2O (R04746, EC 4.2.1.17). Catalysed by enoyl-CoA hydratase: G7068_03530.
(19) (S)-3-Hydroxyoctanoyl-CoA <=> 3-Oxooctanoyl-CoA. Reaction R04745. No gene is listed for this step.
(20) 3-Oxooctanoyl-CoA <=> Hexanoyl-CoA + Acetyl-CoA. Hexanoyl-CoA + Acetyl-CoA <=> CoA + 3-Oxooctanoyl-CoA (R04747, EC 2.3.1.16). Catalysed by acetyl-CoA acyltransferase: G7068_01255.
(21) Hexanoyl-CoA <=> trans-Hex-2-enoyl-CoA. Hexanoyl-CoA + FAD <=> trans-Hex-2-enoyl-CoA + FADH2 (R04751, EC 1.3.3.6, 1.3.8.7). Catalysed by acyl-CoA oxidase: G7068_06480; acyl-CoA dehydrogenase: G7068_06925.
(22) trans-Hex-2-enoyl-CoA <=> (S)-Hydroxyhexanoyl-CoA. (S)-Hydroxyhexanoyl-CoA <=> trans-Hex-2-enoyl-CoA + H2O (R04749, EC 4.2.1.17). Catalysed by enoyl-CoA hydratase: G7068_03530.
(23) (S)-Hydroxyhexanoyl-CoA <=> 3-Oxohexanoyl-CoA. Reaction R04748. No gene is listed for this step.
(24) 3-Oxohexanoyl-CoA <=> Butanoyl-CoA + Acetyl-CoA. Acetyl-CoA + Butanoyl-CoA <=> CoA + 3-Oxohexanoyl-CoA (R01177, EC 2.3.1.16, 2.3.1.9). Catalysed by acetyl-CoA C-acetyltransferase: G7068_10815, G7068_14960; acetyl-CoA acyltransferase: G7068_01255.
(25) Butanoyl-CoA <=> Crotonoyl-CoA. Butanoyl-CoA + FAD <=> FADH2 + Crotonoyl-CoA (R01175, EC 1.3.3.6, 1.3.8.7). Catalysed by acyl-CoA oxidase: G7068_06480; acyl-CoA dehydrogenase: G7068_06925.
(26) Crotonoyl-CoA <=> (S)-3-Hydroxybutanoyl-CoA. (S)-3-Hydroxybutanoyl-CoA <=> Crotonoyl-CoA + H2O (R03026, EC 4.2.1.150, 4.2.1.17). Catalysed by enoyl-CoA hydratase: G7068_03530; short-chain-enoyl-CoA hydratase: G7068_10205.
(27) (S)-3-Hydroxybutanoyl-CoA <=> Acetoacetyl-CoA. Reaction R01975. No gene is listed for this step.
(28) Acetoacetyl-CoA <=> Acetyl-CoA. 2 Acetyl-CoA <=> CoA + Acetoacetyl-CoA (R00238, EC 2.3.1.16, 2.3.1.9). Catalysed by acetyl-CoA C-acetyltransferase: G7068_10815, G7068_14960; acetyl-CoA acyltransferase: G7068_01255.

Histidine biosynthesis, PRPP => histidine (module M00026, partly present)
(1) 5-Phospho-alpha-D-ribose 1-diphosphate <=> 1-(5-Phospho-D-ribosyl)-ATP. 1-(5-Phospho-D-ribosyl)-ATP + Diphosphate <=> ATP + 5-Phospho-alpha-D-ribose 1-diphosphate (R01071, EC 2.4.2.17). Catalysed by ATP phosphoribosyltransferase: G7068_15660.
(2) 1-(5-Phospho-D-ribosyl)-ATP <=> Phosphoribosyl-AMP. 1-(5-Phospho-D-ribosyl)-ATP + H2O <=> Phosphoribosyl-AMP + Diphosphate (R04035, EC 3.6.1.31). Catalysed by phosphoribosyl-ATP pyrophosphohydrolase: G7068_15655.
(3) Phosphoribosyl-AMP <=> 5-(5-Phospho-D-ribosylaminoformimino)-1-(5-phosphoribosyl)-imidazole-4-carboxamide. Phosphoribosyl-AMP + H2O <=> 5-(5-Phospho-D-ribosylaminoformimino)-1-(5-phosphoribosyl)-imidazole-4-carboxamide (R04037, EC 3.5.4.19). Catalysed by phosphoribosyl-AMP cyclohydrolase: hisI (G7068_15670).
(4) 5-(5-Phospho-D-ribosylaminoformimino)-1-(5-phosphoribosyl)-imidazole-4-carboxamide <=> N-(5'-Phospho-D-1'-ribulosylformimino)-5-amino-1-(5''-phospho-D-ribosyl)-4-imidazolecarboxamide (R04640, EC 5.3.1.16). Catalysed by phosphoribosyl isomerase A: priA (G7068_03680).
(5) N-(5'-Phospho-D-1'-ribulosylformimino)-5-amino-1-(5''-phospho-D-ribosyl)-4-imidazolecarboxamide <=> D-erythro-1-(Imidazol-4-yl)glycerol 3-phosphate. N-(5'-Phospho-D-1'-ribulosylformimino)-5-amino-1-(5''-phospho-D-ribosyl)-4-imidazolecarboxamide + L-Glutamine <=> D-erythro-1-(Imidazol-4-yl)glycerol 3-phosphate + 1-(5'-Phosphoribosyl)-5-amino-4-imidazolecarboxamide + L-Glutamate (R04558, EC 4.3.2.10). Catalysed by imidazole glycerol-phosphate synthase subunit HisH: hisH (G7068_03685).
(6) D-erythro-1-(Imidazol-4-yl)glycerol 3-phosphate <=> 3-(Imidazol-4-yl)-2-oxopropyl phosphate. D-erythro-1-(Imidazol-4-yl)glycerol 3-phosphate <=> 3-(Imidazol-4-yl)-2-oxopropyl phosphate + H2O (R03457, EC 4.2.1.19). Catalysed by imidazoleglycerol-phosphate dehydratase: hisB (G7068_03690).
(7) 3-(Imidazol-4-yl)-2-oxopropyl phosphate <=> L-Histidinol phosphate. L-Histidinol phosphate + 2-Oxoglutarate <=> 3-(Imidazol-4-yl)-2-oxopropyl phosphate + L-Glutamate (R03243, EC 2.6.1.9). Catalysed by histidinol-phosphate aminotransferase: G7068_03705, G7068_09585, hisC (G7068_10290).
(8) L-Histidinol phosphate <=> L-Histidinol. L-Histidinol phosphate + H2O <=> L-Histidinol + Orthophosphate (R03013, EC 3.1.3.15). Catalysed by histidinol-phosphatase: G7068_03980.
(9) L-Histidinol <=> L-Histidinal. L-Histidinol + NAD+ <=> L-Histidinal + NADH + H+ (R03012, EC 1.1.1.23). Catalysed by histidinol dehydrogenase: hisD (G7068_00505).
(10) L-Histidinal <=> L-Histidine. L-Histidinal + H2O + NAD+ <=> L-Histidine + NADH + H+ (R01163, EC 1.1.1.23). Catalysed by histidinol dehydrogenase: hisD.

Tetrahydrofolate biosynthesis, GTP => THF (module M00126, partly present)
(1) GTP <=> Formamidopyrimidine nucleoside triphosphate. GTP + H2O <=> Formamidopyrimidine nucleoside triphosphate (R00428, EC 3.5.4.16). Catalysed by GTP cyclohydrolase IA: G7068_06240.
(2) Formamidopyrimidine nucleoside triphosphate <=> 2,5-Diaminopyrimidine nucleoside triphosphate. Formamidopyrimidine nucleoside triphosphate + H2O <=> 2,5-Diaminopyrimidine nucleoside triphosphate + Formate (R05046, EC 3.5.4.16). Catalysed by GTP cyclohydrolase IA: G7068_06240.
(3) 2,5-Diaminopyrimidine nucleoside triphosphate <=> 2,5-Diamino-6-(5'-triphosphoryl-3',4'-trihydroxy-2'-oxopentyl)-amino-4-oxopyrimidine (R05048, EC 3.5.4.16). Catalysed by GTP cyclohydrolase IA: G7068_06240.
(4) 2,5-Diamino-6-(5'-triphosphoryl-3',4'-trihydroxy-2'-oxopentyl)-amino-4-oxopyrimidine <=> 7,8-Dihydroneopterin 3'-triphosphate. 7,8-Dihydroneopterin 3'-triphosphate + H2O <=> 2,5-Diamino-6-(5'-triphosphoryl-3',4'-trihydroxy-2'-oxopentyl)-amino-4-oxopyrimidine (R04639, EC 3.5.4.16). Catalysed by GTP cyclohydrolase IA: G7068_06240.
(5) 7,8-Dihydroneopterin 3'-triphosphate <=> Dihydroneopterin phosphate. Reaction R04638. No gene is listed for this step.
(6) Dihydroneopterin phosphate <=> 7,8-Dihydroneopterin. Reaction R04621. No gene is listed for this step.
(7) 7,8-Dihydroneopterin <=> 6-(Hydroxymethyl)-7,8-dihydropterin. 7,8-Dihydroneopterin <=> Glycolaldehyde + 6-(Hydroxymethyl)-7,8-dihydropterin (R03504, EC 4.1.2.25). Catalysed by 7,8-dihydroneopterin aldolase/epimerase/oxygenase: folB (G7068_06230).
(8) 6-(Hydroxymethyl)-7,8-dihydropterin <=> 6-Hydroxymethyl-7,8-dihydropterin diphosphate. ATP + 6-(Hydroxymethyl)-7,8-dihydropterin <=> AMP + 6-Hydroxymethyl-7,8-dihydropterin diphosphate (R03503, EC 2.7.6.3). Catalysed by 2-amino-4-hydroxy-6-hydroxymethyldihydropteridine diphosphokinase: folK (G7068_06225).
(9) From the product of step 7: 6-(Hydroxymethyl)-7,8-dihydropterin <=> Dihydropteroate. Reaction R03066. No gene is listed for this step.
(10) From the product of step 8: 6-Hydroxymethyl-7,8-dihydropterin diphosphate <=> Dihydropteroate. Reaction R03067. No gene is listed for this step.
(11) Dihydropteroate <=> Dihydrofolate. ATP + Dihydropteroate + L-Glutamate <=> ADP + Orthophosphate + Dihydrofolate (R02237, EC 6.3.2.12, 6.3.2.17). Catalysed by dihydrofolate synthase / folylpolyglutamate synthase: G7068_00885.
(12) Dihydrofolate <=> Tetrahydrofolate. Tetrahydrofolate + NAD+ <=> Dihydrofolate + NADH + H+ (R00936, EC 1.5.1.3). Catalysed by dihydrofolate reductase: G7068_03850. Alternatively: Tetrahydrofolate + NADP+ <=> Dihydrofolate + NADPH + H+ (R00939, EC 1.5.1.3). Catalysed by dihydrofolate reductase: G7068_03850.

Lysine biosynthesis, succinyl-DAP pathway, aspartate => lysine (module M00016, partly present)
(1) L-Aspartate <=> 4-Phospho-L-aspartate. Reaction R00480 (G7068_12635), as in step 1 of module M00018.
(2) 4-Phospho-L-aspartate <=> L-Aspartate 4-semialdehyde. Reaction R02291 (G7068_12640), as in step 2 of module M00018.
(3) L-Aspartate 4-semialdehyde <=> (2S,4S)-4-Hydroxy-2,3,4,5-tetrahydrodipicolinate. L-Aspartate 4-semialdehyde + Pyruvate <=> (2S,4S)-4-Hydroxy-2,3,4,5-tetrahydrodipicolinate + H2O (R10147, EC 4.3.3.7). Catalysed by 4-hydroxy-tetrahydrodipicolinate synthase: G7068_03845.
(4) (2S,4S)-4-Hydroxy-2,3,4,5-tetrahydrodipicolinate <=> 2,3,4,5-Tetrahydrodipicolinate. 2,3,4,5-Tetrahydrodipicolinate + NAD+ + H2O <=> (2S,4S)-4-Hydroxy-2,3,4,5-tetrahydrodipicolinate + NADH + H+ (R04198, EC 1.17.1.8). Catalysed by 4-hydroxy-tetrahydrodipicolinate reductase: G7068_03870. Alternatively: 2,3,4,5-Tetrahydrodipicolinate + NADP+ + H2O <=> (2S,4S)-4-Hydroxy-2,3,4,5-tetrahydrodipicolinate + NADPH + H+ (R04199, EC 1.17.1.8). Catalysed by 4-hydroxy-tetrahydrodipicolinate reductase: G7068_03870.
(5) 2,3,4,5-Tetrahydrodipicolinate <=> N-Succinyl-2-L-amino-6-oxoheptanedioate. Succinyl-CoA + 2,3,4,5-Tetrahydrodipicolinate + H2O <=> CoA + N-Succinyl-2-L-amino-6-oxoheptanedioate (R04365, EC 2.3.1.117). Catalysed by 2,3,4,5-tetrahydropyridine-2,6-dicarboxylate N-succinyltransferase: dapD (G7068_03455).
(6) N-Succinyl-2-L-amino-6-oxoheptanedioate <=> N-Succinyl-LL-2,6-diaminoheptanedioate. Reaction R04475. No gene is listed for this step.
(7) N-Succinyl-LL-2,6-diaminoheptanedioate <=> LL-2,6-Diaminoheptanedioate. N-Succinyl-LL-2,6-diaminoheptanedioate + H2O <=> Succinate + LL-2,6-Diaminoheptanedioate (R02734, EC 3.5.1.18). Catalysed by succinyl-diaminopimelate desuccinylase: G7068_03450.
(8) LL-2,6-Diaminoheptanedioate <=> meso-2,6-Diaminoheptanedioate (R02735, EC 5.1.1.7). Catalysed by diaminopimelate epimerase: G7068_03760.
(9) meso-2,6-Diaminoheptanedioate <=> L-Lysine. meso-2,6-Diaminoheptanedioate <=> L-Lysine + CO2 (R00451, EC 4.1.1.20). Catalysed by diaminopimelate decarboxylase: lysA (G7068_11485).

Heme biosynthesis, plants and bacteria, glutamate => heme (module M00121, partly present)
(1) L-Glutamate <=> L-Glutamyl-tRNA(Glu). tRNA(Glu) + L-Glutamate + ATP <=> L-Glutamyl-tRNA(Glu) + Diphosphate + AMP (R05578, EC 6.1.1.17). Catalysed by glutamyl-tRNA synthetase: G7068_00320, G7068_15195.
(2) L-Glutamyl-tRNA(Glu) <=> (S)-4-Amino-5-oxopentanoate. L-Glutamyl-tRNA(Glu) + NADPH + H+ <=> (S)-4-Amino-5-oxopentanoate + tRNA(Glu) + NADP+ (R04109, EC 1.2.1.70). Catalysed by glutamyl-tRNA reductase: G7068_09520.
(3) (S)-4-Amino-5-oxopentanoate <=> 5-Aminolevulinate. 5-Aminolevulinate <=> (S)-4-Amino-5-oxopentanoate (R02272, EC 5.4.3.8). Catalysed by glutamate-1-semialdehyde 2,1-aminomutase: G7068_09560.
(4) 5-Aminolevulinate <=> Porphobilinogen. 2 5-Aminolevulinate <=> Porphobilinogen + 2 H2O (R00036, EC 4.2.1.24). Catalysed by porphobilinogen synthase: hemB (G7068_09555).
(5) Porphobilinogen <=> Hydroxymethylbilane. 4 Porphobilinogen + H2O <=> Hydroxymethylbilane + 4 Ammonia (R00084, EC 2.5.1.61). Catalysed by hydroxymethylbilane synthase: hemC (G7068_09545).
(6) Hydroxymethylbilane <=> Uroporphyrinogen III. Hydroxymethylbilane <=> Uroporphyrinogen III + H2O (R03165, EC 4.2.1.75). Catalysed by uroporphyrinogen-III synthase: G7068_08215, G7068_09550.
(7) Uroporphyrinogen III <=> Coproporphyrinogen III. Uroporphyrinogen III <=> Coproporphyrinogen III + 4 CO2 (R03197, EC 4.1.1.37). Catalysed by uroporphyrinogen decarboxylase: hemE (G7068_09525).
(8) Coproporphyrinogen III <=> Protoporphyrinogen IX. Reaction R03220 or R06895. No gene is listed for this step.
(9) Protoporphyrinogen IX <=> Protoporphyrin. Protoporphyrinogen IX + 3 Oxygen <=> Protoporphyrin + 3 Hydrogen peroxide (R03222, EC 1.3.3.4). Catalysed by protoporphyrinogen/coproporphyrinogen III oxidase: G7068_09530.
(10) Protoporphyrin <=> Heme. Protoporphyrin + Fe2+ <=> Heme + 2 H+ (R00310, EC 4.98.1.1). Catalysed by protoporphyrin/coproporphyrin ferrochelatase: G7068_09540.

Reductive pentose phosphate cycle (Calvin cycle) (module M00165, partly present)
(1) CO2 + D-Ribulose 1,5-bisphosphate <=> 3-Phospho-D-glycerate. Reaction R00024. No gene is listed for this step.
(2) 3-Phospho-D-glycerate <=> 3-Phospho-D-glyceroyl phosphate. Reaction R01512 (G7068_00810), as in step 7 of module M00001.
(3) 3-Phospho-D-glyceroyl phosphate <=> D-Glyceraldehyde 3-phosphate. Reaction R01061 (G7068_01445, gap), as in step 6 of module M00001.
(4) D-Glyceraldehyde 3-phosphate <=> Glycerone phosphate. Reaction R01015 (G7068_00805), as in step 5 of module M00001.
(5) D-Glyceraldehyde 3-phosphate + Glycerone phosphate <=> D-Fructose 1,6-bisphosphate. Reaction R01068 (fbaA), as in step 4 of module M00001.
(6) D-Fructose 1,6-bisphosphate <=> D-Fructose 6-phosphate. Reaction R00762 (glpX), as in step 8 of module M00003.
(7) D-Fructose 6-phosphate + D-Glyceraldehyde 3-phosphate <=> D-Erythrose 4-phosphate + D-Xylulose 5-phosphate. Reaction R01067. No gene is listed for this step.
(8) D-Erythrose 4-phosphate + Glycerone phosphate <=> Sedoheptulose 1,7-bisphosphate. Sedoheptulose 1,7-bisphosphate <=> Glycerone phosphate + D-Erythrose 4-phosphate (R01829, EC 4.1.2.13). Catalysed by fructose-bisphosphate aldolase, class II: fbaA.
(9) From the product of step 7: D-Erythrose 4-phosphate + D-Fructose 6-phosphate <=> Sedoheptulose 7-phosphate + D-Glyceraldehyde 3-phosphate. Sedoheptulose 7-phosphate + D-Glyceraldehyde 3-phosphate <=> D-Erythrose 4-phosphate + D-Fructose 6-phosphate (R08575, EC 2.2.1.2). Catalysed by transaldolase: tal (G7068_00785).
(10) From the product of step 8: Sedoheptulose 1,7-bisphosphate <=> Sedoheptulose 7-phosphate. Reaction R01845. No gene is listed for this step.
(11) Sedoheptulose 7-phosphate + D-Glyceraldehyde 3-phosphate <=> D-Ribose 5-phosphate + D-Xylulose 5-phosphate. Reaction R01641. No gene is listed for this step.
(12) D-Ribose 5-phosphate <=> D-Ribulose 5-phosphate (R01056, EC 5.3.1.6). Catalysed by ribose 5-phosphate isomerase B: G7068_02500.
(13) From the product of step 11: D-Xylulose 5-phosphate <=> D-Ribulose 5-phosphate. D-Ribulose 5-phosphate <=> D-Xylulose 5-phosphate (R01529, EC 5.1.3.1). Catalysed by ribulose-phosphate 3-epimerase: rpe (G7068_15645).
(14) D-Ribulose 5-phosphate <=> D-Ribulose 1,5-bisphosphate. Reaction R01523. No gene is listed for this step.

Menaquinone biosynthesis, chorismate (+ polyprenyl-PP) => menaquinol (module M00116, partly present)
(1) Chorismate <=> Isochorismate (R01717, EC 5.4.4.2). Catalysed by menaquinone-specific isochorismate synthase: G7068_10600.
(2) Isochorismate <=> 2-Succinyl-5-enolpyruvyl-6-hydroxy-3-cyclohexene-1-carboxylate. Isochorismate + 2-Oxoglutarate <=> 2-Succinyl-5-enolpyruvyl-6-hydroxy-3-cyclohexene-1-carboxylate + CO2 (R08165, EC 2.2.1.9). Catalysed by 2-succinyl-5-enolpyruvyl-6-hydroxy-3-cyclohexene-1-carboxylate synthase: menD (G7068_10560).
(3) 2-Succinyl-5-enolpyruvyl-6-hydroxy-3-cyclohexene-1-carboxylate <=> (1R,6R)-6-Hydroxy-2-succinylcyclohexa-2,4-diene-1-carboxylate. Reaction R08166. No gene is listed for this step.
(4) (1R,6R)-6-Hydroxy-2-succinylcyclohexa-2,4-diene-1-carboxylate <=> 2-Succinylbenzoate. 2-Succinylbenzoate + H2O <=> (1R,6R)-6-Hydroxy-2-succinylcyclohexa-2,4-diene-1-carboxylate (R04031, EC 4.2.1.113). Catalysed by o-succinylbenzoate synthase: menC (G7068_05435).
(5) 2-Succinylbenzoate <=> 2-Succinylbenzoyl-CoA. ATP + 2-Succinylbenzoate + CoA <=> AMP + Diphosphate + 2-Succinylbenzoyl-CoA (R04030, EC 6.2.1.26). Catalysed by o-succinylbenzoate---CoA ligase: G7068_10525.
(6) 2-Succinylbenzoyl-CoA <=> 1,4-Dihydroxy-2-naphthoyl-CoA. 2-Succinylbenzoyl-CoA <=> 1,4-Dihydroxy-2-naphthoyl-CoA + H2O (R07263, EC 4.1.3.36). Catalysed by naphthoate synthase: G7068_10520.
(7) 1,4-Dihydroxy-2-naphthoyl-CoA <=> 1,4-Dihydroxy-2-naphthoate. 1,4-Dihydroxy-2-naphthoyl-CoA + H2O <=> 1,4-Dihydroxy-2-naphthoate + CoA (R07262, EC 3.1.2.28). Catalysed by 1,4-dihydroxy-2-naphthoyl-CoA hydrolase: G7068_15735.
(8) 1,4-Dihydroxy-2-naphthoate + all-trans-Polyprenyl diphosphate <=> Demethylmenaquinol. all-trans-Polyprenyl diphosphate + 1,4-Dihydroxy-2-naphthoate <=> Demethylmenaquinol + Diphosphate + CO2 (R10757, EC 2.5.1.74). Catalysed by 1,4-dihydroxy-2-naphthoate polyprenyltransferase: G7068_10530.
(9) Demethylmenaquinol <=> Menaquinol. Demethylmenaquinol + S-Adenosyl-L-methionine <=> Menaquinol + S-Adenosyl-L-homocysteine (R09736, EC 2.1.1.163). Catalysed by demethylmenaquinone methyltransferase / 2-methoxy-6-polyprenyl-1,4-benzoquinol methylase: ubiE (G7068_11430).

Methionine biosynthesis, aspartate => homoserine => methionine (module M00017, partly present)
(1) L-Aspartate <=> 4-Phospho-L-aspartate. Reaction R00480 (G7068_12635), as in step 1 of module M00018.
(2) 4-Phospho-L-aspartate <=> L-Aspartate 4-semialdehyde. Reaction R02291 (G7068_12640), as in step 2 of module M00018.
(3) L-Aspartate 4-semialdehyde <=> L-Homoserine. Reaction R01773 (G7068_05405), as in step 3 of module M00018. Alternatively: Reaction R01775 (G7068_05405), as in step 3 of module M00018.
(4) L-Homoserine <=> O-Succinyl-L-homoserine. Succinyl-CoA + L-Homoserine <=> CoA + O-Succinyl-L-homoserine (R01777, EC 2.3.1.46). Catalysed by homoserine O-acetyltransferase/O-succinyltransferase: G7068_05060.
(5) O-Succinyl-L-homoserine <=> L-Cystathionine. Reaction R03260. No gene is listed for this step.
(6) From the product of step 3: L-Homoserine <=> O-Phospho-L-homoserine. Reaction R01771 (G7068_05400), as in step 4 of module M00018.
(7) O-Phospho-L-homoserine <=> L-Cystathionine. Reaction R13363. No gene is listed for this step.
(8) L-Cystathionine <=> L-Homocysteine. L-Cystathionine + H2O <=> L-Homocysteine + Ammonia + Pyruvate (R01286, EC 4.4.1.13). Catalysed by cysteine-S-conjugate beta-lyase: G7068_12215.
(9) L-Homocysteine <=> L-Methionine. 5-Methyltetrahydropteroyltri-L-glutamate + L-Homocysteine <=> Tetrahydropteroyltri-L-glutamate + L-Methionine (R04405, EC 2.1.1.14). Catalysed by 5-methyltetrahydropteroyltriglutamate--homocysteine methyltransferase: metE (G7068_03740).

C5 isoprenoid biosynthesis, non-mevalonate pathway (module M00096, partly present)
(1) D-Glyceraldehyde 3-phosphate + Pyruvate <=> 1-Deoxy-D-xylulose 5-phosphate. Pyruvate + D-Glyceraldehyde 3-phosphate <=> 1-Deoxy-D-xylulose 5-phosphate + CO2 (R05636, EC 2.2.1.7). Catalysed by 1-deoxy-D-xylulose-5-phosphate synthase: dxs (G7068_01270).
(2) 1-Deoxy-D-xylulose 5-phosphate <=> 2-C-Methyl-D-erythritol 4-phosphate. 2-C-Methyl-D-erythritol 4-phosphate + NADP+ <=> 1-Deoxy-D-xylulose 5-phosphate + NADPH + H+ (R05688, EC 1.1.1.267). Catalysed by 1-deoxy-D-xylulose-5-phosphate reductoisomerase: G7068_05715.
(3) 2-C-Methyl-D-erythritol 4-phosphate <=> 4-(Cytidine 5'-diphospho)-2-C-methyl-D-erythritol. 2-C-Methyl-D-erythritol 4-phosphate + CTP <=> 4-(Cytidine 5'-diphospho)-2-C-methyl-D-erythritol + Diphosphate (R05633, EC 2.7.7.60). Catalysed by 2-C-methyl-D-erythritol 4-phosphate cytidylyltransferase: ispD (G7068_12845).
(4) 4-(Cytidine 5'-diphospho)-2-C-methyl-D-erythritol <=> 2-Phospho-4-(cytidine 5'-diphospho)-2-C-methyl-D-erythritol. 4-(Cytidine 5'-diphospho)-2-C-methyl-D-erythritol + ATP <=> 2-Phospho-4-(cytidine 5'-diphospho)-2-C-methyl-D-erythritol + ADP (R05634, EC 2.7.1.148). Catalysed by 4-diphosphocytidyl-2-C-methyl-D-erythritol kinase: G7068_05240.
(5) 2-Phospho-4-(cytidine 5'-diphospho)-2-C-methyl-D-erythritol <=> 2-C-Methyl-D-erythritol 2,4-cyclodiphosphate. 2-Phospho-4-(cytidine 5'-diphospho)-2-C-methyl-D-erythritol <=> 2-C-Methyl-D-erythritol 2,4-cyclodiphosphate + CMP (R05637, EC 4.6.1.12). Catalysed by 2-C-methyl-D-erythritol 2,4-cyclodiphosphate synthase: G7068_12840.
(6) 2-C-Methyl-D-erythritol 2,4-cyclodiphosphate <=> 1-Hydroxy-2-methyl-2-butenyl 4-diphosphate. 2-C-Methyl-D-erythritol 2,4-cyclodiphosphate + 2 Reduced ferredoxin <=> 1-Hydroxy-2-methyl-2-butenyl 4-diphosphate + H2O + 2 Oxidized ferredoxin (R08689, EC 1.17.7.1). Catalysed by (E)-4-hydroxy-3-methylbut-2-enyl-diphosphate synthase: ispG (G7068_05695). Alternatively: 1-Hydroxy-2-methyl-2-butenyl 4-diphosphate + H2O + Oxidized flavodoxin <=> 2-C-Methyl-D-erythritol 2,4-cyclodiphosphate + Reduced flavodoxin (R10859, EC 1.17.7.3). Catalysed by (E)-4-hydroxy-3-methylbut-2-enyl-diphosphate synthase: ispG.
(7) 1-Hydroxy-2-methyl-2-butenyl 4-diphosphate <=> Isopentenyl diphosphate. 1-Hydroxy-2-methyl-2-butenyl 4-diphosphate + 2 Reduced ferredoxin + 2 H+ <=> Isopentenyl diphosphate + 2 Oxidized ferredoxin + H2O (R05884, EC 1.17.7.4). Catalysed by 4-hydroxy-3-methylbut-2-en-1-yl diphosphate reductase: G7068_06035.
